A KEGG organism pathway
Organism: Blochmannia endosymbiont of Camponotus (Colobopsis) obliquus 757 (Prokaryotes > Bacteria > Enterobacteria > Blochmanniella)
Derived from the reference map by orthology, which does not show that the pathway is active here.

Reactions:
Succinate + Quinone => Fumarate + Hydroquinone. Quinone + Succinate <=> Hydroquinone + Fumarate (R02164, EC 1.3.5.1). Catalysed by succinate dehydrogenase flavoprotein subunit: sdhA (BOBLI757_334); succinate dehydrogenase iron-sulfur subunit: sdhB (BOBLI757_335); succinate dehydrogenase cytochrome b subunit: sdhC (BOBLI757_332); succinate dehydrogenase membrane anchor subunit: sdhD (BOBLI757_333).
Ubiquinone + NADH + H+ => Ubiquinol + NAD+. Ubiquinone + NADH + H+ + 4 H+ <=> Ubiquinol + NAD+ + 4 H+ (R11945, EC 7.1.1.2). Catalysed by NADH-quinone oxidoreductase subunit A: nuoA (BOBLI757_498); NADH-quinone oxidoreductase subunit B: nuoB (BOBLI757_497); NADH-quinone oxidoreductase subunit E: nuoE (BOBLI757_495); NADH-quinone oxidoreductase subunit F: nuoF (BOBLI757_494); NADH-quinone oxidoreductase subunit G: nuoG (BOBLI757_493); NADH-quinone oxidoreductase subunit H: nuoH (BOBLI757_492); NADH-quinone oxidoreductase subunit I: nuoI (BOBLI757_491); NADH-quinone oxidoreductase subunit J: nuoJ (BOBLI757_490); NADH-quinone oxidoreductase subunit K: nuoK (BOBLI757_489); NADH-quinone oxidoreductase subunit L: nuoL (BOBLI757_488); NADH-quinone oxidoreductase subunit M: nuoM (BOBLI757_487); NADH-quinone oxidoreductase subunit N: nuoN (BOBLI757_486); NADH-quinone oxidoreductase subunit C/D: nuoC (BOBLI757_496).

Other genes on the map:
cyoE (BOBLI757_241): protoheme IX farnesyltransferase [K02257; EC 2.5.1.141]
cyoD (BOBLI757_242): Cytochrome o ubiquinol oxidase protein CyoD [K02300]
cyoC (BOBLI757_243): cytochrome o ubiquinol oxidase subunit 3 [K02299]
cyoB (BOBLI757_244): Ubiquinol oxidase subunit 1 [K02298; EC 7.1.1.3]
cyoA (BOBLI757_245): ubiquinol oxidase subunit 2 [K02297; EC 7.1.1.3]
atpA (BOBLI757_006): ATP synthase subunit alpha [K02111; EC 7.1.2.2, 7.2.2.1]
atpD (BOBLI757_008): ATP synthase subunit beta [K02112; EC 7.1.2.2, 7.2.2.1]
atpG (BOBLI757_007): ATP synthase gamma chain [K02115]
atpH (BOBLI757_005): ATP synthase subunit delta [K02113]
atpC (BOBLI757_009): ATP synthase epsilon chain [K02114]
atpB (BOBLI757_002): ATP synthase subunit a [K02108]
atpF (BOBLI757_004): ATP synthase subunit b [K02109]
atpE (BOBLI757_003): ATP synthase subunit c [K02110]
ppa (BOBLI757_094): Inorganic pyrophosphatase [K01507; EC 3.6.1.1]

This pathway is Oxidative phosphorylation - Blochmannia endosymbiont of Camponotus (Colobopsis) obliquus 757.
KEGG pathway ben00190
Class: Metabolism > Energy metabolism

Modules complete in this genome:
NADH:quinone oxidoreductase, prokaryotes (M00144)
Succinate dehydrogenase, prokaryotes (M00149)
Cytochrome o ubiquinol oxidase (M00417)
F-type ATPase, prokaryotes and chloroplasts (M00157)
